# Ribosome biogenesis in eukaryotes - Pseudomonas sp. SD17-1
KEGG pathway psdd03008
Organism: Pseudomonas sp. SD17-1 (Prokaryotes > Bacteria > other Gammaproteobacteria > Pseudomonas)
Derived from the reference map by orthology, which does not show that the pathway is active here.
Only part of this genome's gene assignments is listed here.
Class: Genetic Information Processing > Translation

## Genes
* rnc (N0B28_20620): ribonuclease III [K03685; EC 3.1.26.3]
